Atrazine degradation in an organism or community that the file does not name
Subsystem of LR_RA_Cellulose (itsamit/BovineGut), a genome-scale metabolic model of an organism or community that the file does not name. It holds 8 reactions and 6 genes.
The model file names no subsystems; reactions are grouped by the subsystem or pathway that their identifiers have in BiGG, VMH, KEGG or MetaCyc, so a group may be only a fragment of its pathway.

reaction | equation | compartment | EC | gene rule | PMID
rxn04779_c0ra: rxn04779 | Cyromazine + H2O + H+ <-> N-Cyclopropylammeline + NH3 | c0ra | 3.5.4.- | fig|6666666.1104744.peg.82 | -
rxn04780_c0ra: rxn04780 | H2O + H+ + N-Cyclopropylammeline <-> NH3 + N-Cyclopropylammelide | c0ra | 3.5.4.- | fig|6666666.1104744.peg.82 | -
rxn04781_c0ra: rxn04781 | N-Cyclopropylammelide + H2O + H+ <-> Cyanuric acid + Cyclopropylamine | c0ra | 3.5.4.- | fig|6666666.1104744.peg.82 | -
rxn03849_c0ra: biuret amidohydrolase | H2O + Biuret <-> Allophanate + NH3 | c0ra | 3.5.1.84 | fig|6666666.1104744.peg.1966 or fig|6666666.1104744.peg.2655 | -
rxn04779_c0lr: rxn04779 | Cyromazine + H2O + H+ <-> N-Cyclopropylammeline + NH3 | c0lr | 3.5.4.- | fig|6666666.1104740.peg.1816 | -
rxn04780_c0lr: rxn04780 | H2O + H+ + N-Cyclopropylammeline <-> NH3 + N-Cyclopropylammelide | c0lr | 3.5.4.- | fig|6666666.1104740.peg.1816 | -
rxn04781_c0lr: rxn04781 | N-Cyclopropylammelide + H2O + H+ <-> Cyanuric acid + Cyclopropylamine | c0lr | 3.5.4.- | fig|6666666.1104740.peg.1816 | -
rxn03849_c0lr: biuret amidohydrolase | H2O + Biuret <-> Allophanate + NH3 | c0lr | 3.5.1.84 | fig|6666666.1104740.peg.1829 or fig|6666666.1104740.peg.1867 | -

Genes: fig|6666666.1104744.peg.82, fig|6666666.1104744.peg.1966, fig|6666666.1104744.peg.2655, fig|6666666.1104740.peg.1816, fig|6666666.1104740.peg.1829, fig|6666666.1104740.peg.1867